Transport, extracellular in Neisseria mucosa C102
Subsystem of EMBL GEMs Neisseria mucosa C102, a genome-scale metabolic model of Neisseria mucosa C102. It holds 35 reactions and 18 genes.
The model file names no subsystems; reactions are grouped by the subsystem or pathway that their identifiers have in BiGG, VMH, KEGG or MetaCyc, so a group may be only a fragment of its pathway.

1. Acetaldehyde reversible transport
   Acetaldehyde [extracellular space] ⇌ Acetaldehyde [cytosol]
   Genes: none (spontaneous)

2. 2 oxoglutarate reversible transport via symport
   2-Oxoglutarate [extracellular space] + H+ [extracellular space] ⇌ 2-Oxoglutarate [cytosol] + H+ [cytosol]
   Genes: WP_003746210.1

3. L alanine reversible transport via proton symport
   L-Alanine [extracellular space] + H+ [extracellular space] ⇌ L-Alanine [cytosol] + H+ [cytosol]
   Genes: WP_003745950.1 or WP_003749304.1 or WP_003749326.1

4. Alanine-Sodium symporter
   L-Alanine [extracellular space] + Sodium [extracellular space] → L-Alanine [cytosol] + Sodium [cytosol]
   Genes: WP_003749326.1

5. L-asparate transport via proton symport (3 H)
   L-Aspartate [extracellular space] + 3 H+ [extracellular space] → L-Aspartate [cytosol] + 3 H+ [cytosol]
   Genes: WP_003747117.1

6. Choline transport via proton symport
   Choline [extracellular space] + H+ [extracellular space] ⇌ Choline [cytosol] + H+ [cytosol]

7. CO2 transporter via diffusion
   CO2 [extracellular space] ⇌ CO2 [cytosol]
   Genes: none (spontaneous)

8. D lactate transport via proton symport
   H+ [extracellular space] + D-Lactate [extracellular space] ⇌ H+ [cytosol] + D-Lactate [cytosol]
   Genes: WP_003748905.1

9. Ethanolamine transport via diffusion  extracellular
   Ethanolamine [extracellular space] ⇌ Ethanolamine [cytosol]

10. Fumarate transport via proton symport (3 H)
   Fumarate [extracellular space] + 3 H+ [extracellular space] → Fumarate [cytosol] + 3 H+ [cytosol]
   Genes: WP_003747117.1

11. D-glucose transport in via proton symport
   D-Glucose [extracellular space] + H+ [extracellular space] → D-Glucose [cytosol] + H+ [cytosol]
   Genes: WP_003747544.1

12. Glycolate transport via proton symport, reversible
   Glycolate [extracellular space] + H+ [extracellular space] ⇌ Glycolate [cytosol] + H+ [cytosol]
   Genes: WP_003748905.1

13. Glycine reversible transport via proton symport
   Glycine [extracellular space] + H+ [extracellular space] ⇌ Glycine [cytosol] + H+ [cytosol]
   Genes: WP_003749326.1

14. Guanine reversible transport via proton symport
   Guanine [extracellular space] + H+ [extracellular space] → Guanine [cytosol] + H+ [cytosol]
   Genes: WP_003748830.1

15. H2O transport via diffusion
   H2O [extracellular space] ⇌ H2O [cytosol]
   Genes: WP_003746156.1 (can also be spontaneous)

16. H2St
   Hydrogen sulfide [extracellular space] ⇌ Hydrogen sulfide [cytosol]
   Genes: none (spontaneous)

17. Hypoxanthine reversible transport via proton symport
   H+ [extracellular space] + Hypoxanthine [extracellular space] → H+ [cytosol] + Hypoxanthine [cytosol]
   Genes: WP_003748830.1

18. Indole transport via proton symport, reversible
   H+ [extracellular space] + Indole [extracellular space] ⇌ H+ [cytosol] + Indole [cytosol]
   Genes: WP_003749145.1

19. Potassium reversible transport  via proton symport
   H+ [extracellular space] + Potassium [extracellular space] → H+ [cytosol] + Potassium [cytosol]
   Genes: WP_050787146.1

20. L lactate reversible transport via proton symport
   H+ [extracellular space] + L-Lactate [extracellular space] ⇌ H+ [cytosol] + L-Lactate [cytosol]
   Genes: WP_003748905.1

21. Malate transport via proton symport (3 H)
   3 H+ [extracellular space] + L-Malate [extracellular space] → 3 H+ [cytosol] + L-Malate [cytosol]
   Genes: WP_003747117.1

22. Sodium proton antiporter  HNA is 11
   Sodium [cytosol] + H+ [extracellular space] → H+ [cytosol] + Sodium [extracellular space]
   Genes: WP_003747540.1

23. Sodium proton antiporter (H:NA is 1.5)
   2 Sodium [cytosol] + 3 H+ [extracellular space] → 3 H+ [cytosol] + 2 Sodium [extracellular space]
   Genes: WP_003748236.1

24. Ammonia reversible transport
   Ammonium [extracellular space] ⇌ Ammonium [cytosol]
   Genes: none (spontaneous)

25. NO transport (diffusion)
   Nitric oxide [extracellular space] ⇌ Nitric oxide [cytosol]

26. O2 transport  diffusion
   O2 [extracellular space] ⇌ O2 [cytosol]
   Genes: none (spontaneous)

27. Phosphate reversible transport via symport
   H+ [extracellular space] + Phosphate [extracellular space] ⇌ H+ [cytosol] + Phosphate [cytosol]
   Genes: WP_003747091.1

28. Na+/Proline-L symporter
   Sodium [extracellular space] + L-Proline [extracellular space] → Sodium [cytosol] + L-Proline [cytosol]
   Genes: WP_003747535.1

29. L-serine via sodium symport
   Sodium [extracellular space] + L-Serine [extracellular space] → Sodium [cytosol] + L-Serine [cytosol]
   Genes: WP_003747851.1

30. Spermidine transport out via proton antiport
   Spermidine [cytosol] + H+ [extracellular space] → H+ [cytosol] + Spermidine [extracellular space]
   Genes: WP_003746177.1

31. Succintate transport via proton symport (3 H)
   3 H+ [extracellular space] + Succinate [extracellular space] → 3 H+ [cytosol] + Succinate [cytosol]
   Genes: WP_003747117.1

32. Succinate transport via proton symport
   H+ [extracellular space] + Succinate [extracellular space] ⇌ H+ [cytosol] + Succinate [cytosol]
   Genes: WP_003746210.1

33. L-threonine  via sodium symport
   Sodium [extracellular space] + L-Threonine [extracellular space] → Sodium [cytosol] + L-Threonine [cytosol]
   Genes: WP_003747851.1

34. Uracil transport via facilated diffusion
   Uracil [extracellular space] ⇌ Uracil [cytosol]
   Genes: WP_003746824.1

35. Xanthosine transport in via proton symport
   H+ [extracellular space] + Xanthosine [extracellular space] ⇌ H+ [cytosol] + Xanthosine [cytosol]